Prevotella_corporis_DSM_18810 (opencobra/cobratoolbox): Fatty acid synthesis
Organism: Prevotella corporis DSM 18810 = JCM 8529
112 reactions and 5 genes.

- H+ + Malonyl-[acyl-carrier protein] + 2-methylpropionyl-ACP,isobutyryl-ACP → acyl carrier protein + 4-methyl-3-oxo-pentanoyl-ACP + CO2 in the cytosol. 2-methylpropionyl-ACPmalonyl-[acyl-carrier-protein] C-acyltransferase (decarboxylating), encoded by g.207237.CDS.253 and g.207237.CDS.266.
- H+ + NADPH + 4-methyl-3-oxo-pentanoyl-ACP ⇌ 4-methyl-3-hydroxy-pentanoyl-ACP + NADP+ in the cytosol. 4-methyl-3-oxo-pentanoyl-ACPNADP+ oxidoreductase, encoded by g.207237.CDS.1056.
- 4-methyl-3-hydroxy-pentanoyl-ACP → H2O + 4-methyl-trans-pent-2-enoyl-ACP in the cytosol. 4-methyl-3-hydroxy-pentanoyl-ACP hydro-lyase, encoded by g.207237.CDS.1279.
- H+ + NADH + 4-methyl-trans-pent-2-enoyl-ACP → NAD+ + 4-methyl-pentanoyl-ACP in the cytosol. 4-methyl-trans-pent-2-enoyl-ACPNAD+ oxidoreductase (A-specific), encoded by g.207237.CDS.398.
- H+ + Malonyl-[acyl-carrier protein] + 4-methyl-pentanoyl-ACP → acyl carrier protein + 6-methyl-3-oxo-heptanoyl-ACP + CO2 in the cytosol. 4-methyl-pentanoyl-ACPmalonyl-[acyl-carrier-protein] C-acyltransferase (decarboxylating), encoded by g.207237.CDS.266 and g.207237.CDS.253.
- H+ + NADPH + 6-methyl-3-oxo-heptanoyl-ACP ⇌ 6-methyl-3-hydroxy-heptanoyl-ACP + NADP+ in the cytosol. 6-methyl-3-oxo-heptanoyl-ACPNADP+ oxidoreductase, encoded by g.207237.CDS.1056.
- 6-methyl-3-hydroxy-heptanoyl-ACP → H2O + 6-methyl-trans-hept-2-enoyl-ACP in the cytosol. 6-methyl-3-hydroxy-heptanoyl-ACP hydro-lyase, encoded by g.207237.CDS.1279.
- H+ + NADH + 6-methyl-trans-hept-2-enoyl-ACP → NAD+ + 6-methyl-heptanoyl-ACP in the cytosol. 6-methyl-trans-hept-2-enoyl-ACPNAD+ oxidoreductase (A-specific), encoded by g.207237.CDS.398.
- H+ + Malonyl-[acyl-carrier protein] + 6-methyl-heptanoyl-ACP → acyl carrier protein + 8-methyl-3-oxo-nonanoyl-ACP + CO2 in the cytosol. 6-methyl-heptanoyl-ACPmalonyl-[acyl-carrier-protein] C-acyltransferase (decarboxylating), encoded by g.207237.CDS.266 and g.207237.CDS.253.
- H+ + NADPH + 8-methyl-3-oxo-nonanoyl-ACP ⇌ 8-methyl-3-hydroxy-nonanoyl-ACP + NADP+ in the cytosol. 8-methyl-3-oxo-nonanoyl-ACPNADP+ oxidoreductase, encoded by g.207237.CDS.1056.
- 8-methyl-3-hydroxy-nonanoyl-ACP → H2O + 8-methyl-trans-non-2-enoyl-ACP in the cytosol. 8-methyl-3-hydroxy-nonanoyl-ACP hydro-lyase, encoded by g.207237.CDS.1279.
- H+ + NADH + 8-methyl-trans-non-2-enoyl-ACP → NAD+ + 8-methyl-nonanoyl-ACP in the cytosol. 8-methyl-trans-non-2-enoyl-ACPNAD+ oxidoreductase (A-specific), encoded by g.207237.CDS.398.
- H+ + Malonyl-[acyl-carrier protein] + 8-methyl-nonanoyl-ACP → acyl carrier protein + 10-methyl-3-oxo-undecanoyl-ACP + CO2 in the cytosol. 8-methyl-nonanoyl-ACPmalonyl-[acyl-carrier-protein] C-acyltransferase (decarboxylating), encoded by g.207237.CDS.266 and g.207237.CDS.253.
- H+ + NADPH + 10-methyl-3-oxo-undecanoyl-ACP ⇌ 10-methyl-3-hydroxy-undecanoyl-ACP + NADP+ in the cytosol. 10-methyl-3-oxo-undecanoyl-ACPNADP+ oxidoreductase, encoded by g.207237.CDS.1056.
- 10-methyl-3-hydroxy-undecanoyl-ACP → H2O + 10-methyl-trans-undec-2-enoyl-ACP in the cytosol. 10-methyl-3-hydroxy-undecanoyl-ACP hydro-lyase, encoded by g.207237.CDS.1279.
- H+ + NADH + 10-methyl-trans-undec-2-enoyl-ACP → NAD+ + 10-methyl-undecanoyl-ACP in the cytosol. 10-methyl-trans-undec-2-enoyl-ACPNAD+ oxidoreductase (A-specific), encoded by g.207237.CDS.398.
- H+ + Malonyl-[acyl-carrier protein] + 10-methyl-undecanoyl-ACP → acyl carrier protein + 12-methyl-3-oxo-tridecanoyl-ACP + CO2 in the cytosol. 10-methyl-undecanoyl-ACPmalonyl-[acyl-carrier-protein] C-acyltransferase (decarboxylating), encoded by g.207237.CDS.253 and g.207237.CDS.266.
- H+ + NADPH + 12-methyl-3-oxo-tridecanoyl-ACP ⇌ 12-methyl-3-hydroxy-tridecanoyl-ACP + NADP+ in the cytosol. 12-methyl-3-oxo-tridecanoyl-ACPNADP+ oxidoreductase, encoded by g.207237.CDS.1056.
- 12-methyl-3-hydroxy-tridecanoyl-ACP → H2O + 12-methyl-trans-tridec-2-enoyl-ACP in the cytosol. 12-methyl-3-hydroxy-tridecanoyl-ACP hydro-lyase, encoded by g.207237.CDS.1279.
- H+ + NADH + 12-methyl-trans-tridec-2-enoyl-ACP → NAD+ + 12-methyl-tridecanoyl-ACP in the cytosol. 12-methyl-trans-tridec-2-enoyl-ACPNAD+ oxidoreductase (A-specific), encoded by g.207237.CDS.398.
- H+ + Malonyl-[acyl-carrier protein] + 12-methyl-tridecanoyl-ACP → acyl carrier protein + 14-methyl-3-oxo-pentadecanoyl-ACP + CO2 in the cytosol. 12-methyl-tridecanoyl-ACPmalonyl-[acyl-carrier-protein] C-acyltransferase (decarboxylating), encoded by g.207237.CDS.253 and g.207237.CDS.266.
- H+ + NADPH + 14-methyl-3-oxo-pentadecanoyl-ACP ⇌ 14-methyl-3-hydroxy-pentadecanoyl-ACP + NADP+ in the cytosol. 14-methyl-3-oxo-pentadecanoyl-ACPNADP+ oxidoreductase, encoded by g.207237.CDS.1056.
- 14-methyl-3-hydroxy-pentadecanoyl-ACP → H2O + 14-methyl-trans-pentadec-2-enoyl-ACP in the cytosol. 14-methyl-3-hydroxy-pentadecanoyl-ACP hydro-lyase, encoded by g.207237.CDS.1279.
- H+ + NADH + 14-methyl-trans-pentadec-2-enoyl-ACP → NAD+ + 14-methyl-pentadecanoyl-ACP in the cytosol. 14-methyl-trans-pentadec-2-enoyl-ACPNAD+ oxidoreductase (A-specific), encoded by g.207237.CDS.398.
- ATP + acyl carrier protein + octadecanoate (n-C18:0) → AMP + Diphosphate + Octadecanoyl-ACP (n-C18:0ACP) in the cytosol. acyl-[acyl-carrier-protein] synthetase  (n-C18:0) (EC 6.2.1.20), no gene assigned.
- ATP + acyl carrier protein + laurate → Dodecanoyl-ACP (n-C12:0ACP) + AMP + Diphosphate in the cytosol. acyl-[acyl-carrier-protein] synthetase  (n-C12:0) (EC 6.2.1.), no gene assigned.
- H+ + Malonyl-[acyl-carrier protein] + Dodecanoyl-ACP (n-C12:0ACP) → acyl carrier protein + 3-Oxotetradecanoyl-[acyl-carrier protein] + CO2 in the cytosol. 3-oxoacyl-[acyl-carrier-protein] synthase (n-C14:0) (EC 2.3.1.86), encoded by g.207237.CDS.253 and g.207237.CDS.266.
- H+ + NADPH + 3-Oxotetradecanoyl-[acyl-carrier protein] ⇌ (R)-3-Hydroxytetradecanoyl-[acyl-carrier protein] + NADP+ in the cytosol. 3-oxoacyl-[acyl-carrier-protein] reductase (n-C14:0) (EC 1.1.1.100, 2.3.1.-, 2.3.1.85), encoded by g.207237.CDS.1056.
- (R)-3-Hydroxytetradecanoyl-[acyl-carrier protein] → H2O + trans-Tetradec-2-enoyl-[acyl-carrier protein] in the cytosol. 3-hydroxyacyl-[acyl-carrier-protein] dehydratase (n-C14:0) (EC 2.3.1.-, 2.3.1.85, 2.3.1.86), encoded by g.207237.CDS.1279.
- H+ + NADH + trans-Tetradec-2-enoyl-[acyl-carrier protein] → NAD+ + Myristoyl-ACP (n-C14:0ACP) in the cytosol. enoyl-[acyl-carrier-protein] reductase (NADH) (n-C14:0) (EC 2.3.1.-), encoded by g.207237.CDS.398.
- H+ + Malonyl-[acyl-carrier protein] + Myristoyl-ACP (n-C14:0ACP) → acyl carrier protein + 3-Oxohexadecanoyl-[acyl-carrier protein] + CO2 in the cytosol. 3-oxoacyl-[acyl-carrier-protein] synthase (n-C16:0) (EC 2.3.1.86), encoded by g.207237.CDS.266 and g.207237.CDS.253.
- H+ + NADPH + 3-Oxohexadecanoyl-[acyl-carrier protein] ⇌ R-3-hydroxypalmitoyl-[acyl-carrier protein] + NADP+ in the cytosol. 3-oxoacyl-[acyl-carrier-protein] reductase (n-C16:0) (EC 1.1.1.100, 2.3.1.-, 2.3.1.85), encoded by g.207237.CDS.1056.
- R-3-hydroxypalmitoyl-[acyl-carrier protein] → H2O + trans-Hexadec-2-enoyl-[acyl-carrier protein] in the cytosol. 3-hydroxyacyl-[acyl-carrier-protein] dehydratase (n-C16:0) (EC 2.3.1.-, 2.3.1.85, 2.3.1.86), encoded by g.207237.CDS.1279.
- H+ + NADH + trans-Hexadec-2-enoyl-[acyl-carrier protein] → NAD+ + Palmitoyl-ACP (n-C16:0ACP) in the cytosol. enoyl-[acyl-carrier-protein] reductase (NADH) (n-C16:0) (EC 1.3.1.9), encoded by g.207237.CDS.398.
- H+ + Malonyl-[acyl-carrier protein] + Palmitoyl-ACP (n-C16:0ACP) → acyl carrier protein + 3-Oxooctadecanoyl-[acyl-carrier protein] + CO2 in the cytosol. 3-oxoacyl-[acyl-carrier-protein] synthase (n-C18:0) (EC 2.3.1.41), encoded by g.207237.CDS.266 and g.207237.CDS.253.
- H+ + NADPH + 3-Oxooctadecanoyl-[acyl-carrier protein] ⇌ (R)-3-Hydroxyoctadecanoyl-[acyl-carrier protein] + NADP+ in the cytosol. 3-oxoacyl-[acyl-carrier-protein] reductase (n-C18:0) (EC 1.1.1.100), encoded by g.207237.CDS.1056.
- (R)-3-Hydroxyoctadecanoyl-[acyl-carrier protein] → H2O + trans-octadec-2-enoyl-[acyl-carrier protein] in the cytosol. 3-hydroxyacyl-[acyl-carrier-protein] dehydratase (n-C18:0) (EC 2.3.1.-, 4.2.1.-, 4.2.1.61), encoded by g.207237.CDS.1279.
- H+ + NADH + trans-octadec-2-enoyl-[acyl-carrier protein] → NAD+ + Octadecanoyl-ACP (n-C18:0ACP) in the cytosol. enoyl-[acyl-carrier-protein] reductase (NADH) (n-C18:0) (EC 1.3.1.9), encoded by g.207237.CDS.398.
- 2 H+ + NADPH + Malonyl-[acyl-carrier protein] + Myristoyl-ACP (n-C14:0ACP) → acyl carrier protein + R-3-hydroxypalmitoyl-[acyl-carrier protein] + NADP+ + CO2 in the cytosol. 3-hydroxy-palmetoyl-ACP synthesis, no gene assigned.
- 2 H+ + NADPH + Malonyl-[acyl-carrier protein] + Dodecanoyl-ACP (n-C12:0ACP) → acyl carrier protein + (R)-3-Hydroxytetradecanoyl-[acyl-carrier protein] + NADP+ + CO2 in the cytosol. 3-hydroxy-myristoyl-ACP synthesis, no gene assigned.
- H+ + Malonyl-[acyl-carrier protein] + 3-methylbutanoyl-ACP,isovaleryl-ACP → acyl carrier protein + 5-methyl-3-oxo-hexanoyl-ACP + CO2 in the cytosol. 3-methylbutanoyl-ACPmalonyl-[acyl-carrier-protein] C-acyltransferase (decarboxylating), encoded by g.207237.CDS.266 and g.207237.CDS.253.
- H+ + NADPH + 5-methyl-3-oxo-hexanoyl-ACP ⇌ 5-methyl-3-hydroxy-hexanoyl-ACP + NADP+ in the cytosol. 5-methyl-3-oxo-hexanoyl-ACPNADP+ oxidoreductase, encoded by g.207237.CDS.1056.
- 5-methyl-3-hydroxy-hexanoyl-ACP → H2O + 5-methyl-trans-hex-2-enoyl-ACP in the cytosol. 5-methyl-3-hydroxy-hexanoyl-ACP hydro-lyase, encoded by g.207237.CDS.1279.
- H+ + NADH + 5-methyl-trans-hex-2-enoyl-ACP → NAD+ + 5-methyl-hexanoyl-ACP in the cytosol. 5-methyl-trans-hex-2-enoyl-ACPNAD+ oxidoreductase (A-specific), encoded by g.207237.CDS.398.
- H+ + Malonyl-[acyl-carrier protein] + 5-methyl-hexanoyl-ACP → acyl carrier protein + 7-methyl-3-oxo-octanoyl-ACP + CO2 in the cytosol. 5-methyl-hexanoyl-ACPmalonyl-[acyl-carrier-protein] C-acyltransferase (decarboxylating), encoded by g.207237.CDS.253 and g.207237.CDS.266.
- H+ + NADPH + 7-methyl-3-oxo-octanoyl-ACP ⇌ 7-methyl-3-hydroxy-octanoyl-ACP + NADP+ in the cytosol. 7-methyl-3-oxo-octanoyl-ACPNADP+ oxidoreductase, encoded by g.207237.CDS.1056.
- 7-methyl-3-hydroxy-octanoyl-ACP → H2O + 7-methyl-trans-oct-2-enoyl-ACP in the cytosol. 7-methyl-3-hydroxy-octanoyl-ACP hydro-lyase, encoded by g.207237.CDS.1279.
- H+ + NADH + 7-methyl-trans-oct-2-enoyl-ACP → NAD+ + 7-methyl-octanoyl-ACP in the cytosol. 7-methyl-trans-oct-2-enoyl-ACPNAD+ oxidoreductase (A-specific), encoded by g.207237.CDS.398.
- H+ + Malonyl-[acyl-carrier protein] + 7-methyl-octanoyl-ACP → acyl carrier protein + 9-methyl-3-oxo-decanoyl-ACP + CO2 in the cytosol. 7-methyl-octanoyl-ACPmalonyl-[acyl-carrier-protein] C-acyltransferase (decarboxylating), encoded by g.207237.CDS.253 and g.207237.CDS.266.
- H+ + NADPH + 9-methyl-3-oxo-decanoyl-ACP ⇌ 9-methyl-3-hydroxy-decanoyl-ACP + NADP+ in the cytosol. 9-methyl-3-oxo-decanoyl-ACPNADP+ oxidoreductase, encoded by g.207237.CDS.1056.
- 9-methyl-3-hydroxy-decanoyl-ACP → H2O + 9-methyl-trans-dec-2-enoyl-ACP in the cytosol. 9-methyl-3-hydroxy-decanoyl-ACP hydro-lyase, encoded by g.207237.CDS.1279.
- H+ + NADH + 9-methyl-trans-dec-2-enoyl-ACP → NAD+ + 9-methyl-decanoyl-ACP in the cytosol. 9-methyl-trans-dec-2-enoyl-ACPNAD+ oxidoreductase (A-specific), encoded by g.207237.CDS.398.
- H+ + Malonyl-[acyl-carrier protein] + 9-methyl-decanoyl-ACP → acyl carrier protein + 11-methyl-3-oxo-dodecanoyl-ACP + CO2 in the cytosol. 9-methyl-decanoyl-ACPmalonyl-[acyl-carrier-protein] C-acyltransferase (decarboxylating), encoded by g.207237.CDS.253 and g.207237.CDS.266.
- H+ + NADPH + 11-methyl-3-oxo-dodecanoyl-ACP ⇌ 11-methyl-3-hydroxy-dodecanoyl-ACP + NADP+ in the cytosol. 11-methyl-3-oxo-dodecanoyl-ACPNADP+ oxidoreductase, encoded by g.207237.CDS.1056.
- 11-methyl-3-hydroxy-dodecanoyl-ACP → H2O + 11-methyl-trans-dodec-2-enoyl-ACP in the cytosol. 11-methyl-3-hydroxy-dodecanoyl-ACP hydro-lyase, encoded by g.207237.CDS.1279.
- H+ + NADH + 11-methyl-trans-dodec-2-enoyl-ACP → NAD+ + 11-methyl-dodecanoyl-ACP in the cytosol. 11-methyl-trans-dodec-2-enoyl-ACPNAD+ oxidoreductase (A-specific), encoded by g.207237.CDS.398.
- H+ + Malonyl-[acyl-carrier protein] + 11-methyl-dodecanoyl-ACP → acyl carrier protein + 13-methyl-3-oxo-tetra-decanoyl-ACP + CO2 in the cytosol. 11-methyl-dodecanoyl-ACPmalonyl-[acyl-carrier-protein] C-acyltransferase (decarboxylating), encoded by g.207237.CDS.266 and g.207237.CDS.253.
- H+ + NADPH + 13-methyl-3-oxo-tetra-decanoyl-ACP ⇌ 13-methyl-3-hydroxy-tetra-decanoyl-ACP + NADP+ in the cytosol. 13-methyl-3-oxo-tetra-decanoyl-ACPNADP+ oxidoreductase, encoded by g.207237.CDS.1056.
- 13-methyl-3-hydroxy-tetra-decanoyl-ACP → H2O + 13-methyl-trans-tetra-dec-2-enoyl-ACP in the cytosol. 13-methyl-3-hydroxy-tetra-decanoyl-ACP hydro-lyase, encoded by g.207237.CDS.1279.
- H+ + NADH + 13-methyl-trans-tetra-dec-2-enoyl-ACP → NAD+ + 13-methyl-tetra-decanoyl-ACP in the cytosol. 13-methyl-trans-tetra-dec-2-enoyl-ACPNAD+ oxidoreductase (A-specific), encoded by g.207237.CDS.398.
- H+ + Malonyl-[acyl-carrier protein] + 13-methyl-tetra-decanoyl-ACP → acyl carrier protein + 15-methyl-3-oxo-hexa-decanoyl-ACP + CO2 in the cytosol. 13-methyl-tetra-decanoyl-ACPmalonyl-[acyl-carrier-protein] C-acyltransferase (decarboxylating), encoded by g.207237.CDS.266 and g.207237.CDS.253.
- H+ + NADPH + 15-methyl-3-oxo-hexa-decanoyl-ACP ⇌ 15-methyl-3-hydroxy-hexa-decanoyl-ACP + NADP+ in the cytosol. 15-methyl-3-oxo-hexa-decanoyl-ACPNADP+ oxidoreductase, encoded by g.207237.CDS.1056.
- 15-methyl-3-hydroxy-hexa-decanoyl-ACP → H2O + 15-methyl-trans-hexa-dec-2-enoyl-ACP in the cytosol. 15-methyl-3-hydroxy-hexa-decanoyl-ACP hydro-lyase, encoded by g.207237.CDS.1279.
- H+ + NADH + 15-methyl-trans-hexa-dec-2-enoyl-ACP → NAD+ + 15-methyl-hexa-decanoyl-ACP in the cytosol. 15-methyl-trans-hexa-dec-2-enoyl-ACPNAD+ oxidoreductase (A-specific), encoded by g.207237.CDS.398.
- H+ + 2-methylbutanoyl-ACP,2-methylbutyryl-ACP + Malonyl-[acyl-carrier protein] → acyl carrier protein + 4-methyl-3-oxo-hexanoyl-ACP + CO2 in the cytosol. 4-methyl-3-oxo-hexanoyl-ACPmalonyl-[acyl-carrier-protein] C-acyltransferase (decarboxylating), encoded by g.207237.CDS.253 and g.207237.CDS.266.
- H+ + NADPH + 4-methyl-3-oxo-hexanoyl-ACP ⇌ 4-methyl-3-hydroxy-hexanoyl-ACP + NADP+ in the cytosol. 4-methyl-3-oxo-hexanoyl-ACPNADP+ oxidoreductase, encoded by g.207237.CDS.1056.
- 4-methyl-3-hydroxy-hexanoyl-ACP → H2O + 4-methyl-trans-hex-2-enoyl-ACP in the cytosol. 4-methyl-3-hydroxy-hexanoyl-ACP hydro-lyase, encoded by g.207237.CDS.1279.
- H+ + NADH + 4-methyl-trans-hex-2-enoyl-ACP → NAD+ + 4-methyl-hexanoyl-ACP in the cytosol. 4-methyl-trans-hex-2-enoyl-ACPNAD+ oxidoreductase (A-specific), encoded by g.207237.CDS.398.
- H+ + Malonyl-[acyl-carrier protein] + 4-methyl-hexanoyl-ACP → acyl carrier protein + 6-methyl-3-oxo-octanoyl-ACP + CO2 in the cytosol. 4-methyl-hexanoyl-ACPmalonyl-[acyl-carrier-protein] C-acyltransferase (decarboxylating), encoded by g.207237.CDS.266 and g.207237.CDS.253.
- H+ + NADPH + 6-methyl-3-oxo-octanoyl-ACP ⇌ 6-methyl-3-hydroxy-octanoyl-ACP + NADP+ in the cytosol. 6-methyl-3-oxo-octanoyl-ACPNADP+ oxidoreductase, encoded by g.207237.CDS.1056.
- 6-methyl-3-hydroxy-octanoyl-ACP → H2O + 6-methyl-trans-oct-2-enoyl-ACP in the cytosol. 6-methyl-3-hydroxy-octanoyl-ACP hydro-lyase, encoded by g.207237.CDS.1279.
- H+ + NADH + 6-methyl-trans-oct-2-enoyl-ACP → NAD+ + 6-methyl-octanoyl-ACP in the cytosol. 6-methyl-trans-oct-2-enoyl-ACPNAD+ oxidoreductase (A-specific), encoded by g.207237.CDS.398.
- H+ + Malonyl-[acyl-carrier protein] + 6-methyl-octanoyl-ACP → acyl carrier protein + 8-methyl-3-oxo-decanoyl-ACP + CO2 in the cytosol. 6-methyl-octanoyl-ACPmalonyl-[acyl-carrier-protein] C-acyltransferase (decarboxylating), encoded by g.207237.CDS.266 and g.207237.CDS.253.
- H+ + NADPH + 8-methyl-3-oxo-decanoyl-ACP ⇌ 8-methyl-3-hydroxy-decanoyl-ACP + NADP+ in the cytosol. 8-methyl-3-oxo-decanoyl-ACPNADP+ oxidoreductase, encoded by g.207237.CDS.1056.
- 8-methyl-3-hydroxy-decanoyl-ACP → H2O + 8-methyl-trans-dec-2-enoyl-ACP in the cytosol. 8-methyl-3-hydroxy-decanoyl-ACP hydro-lyase, encoded by g.207237.CDS.1279.
- H+ + NADH + 8-methyl-trans-dec-2-enoyl-ACP → NAD+ + 8-methyl-decanoyl-ACP in the cytosol. 8-methyl-trans-dec-2-enoyl-ACPNAD+ oxidoreductase (A-specific), encoded by g.207237.CDS.398.
- H+ + Malonyl-[acyl-carrier protein] + 8-methyl-decanoyl-ACP → acyl carrier protein + 10-methyl-3-oxo-dodecanoyl-ACP + CO2 in the cytosol. 8-methyl-decanoyl-ACPmalonyl-[acyl-carrier-protein] C-acyltransferase (decarboxylating), encoded by g.207237.CDS.253 and g.207237.CDS.266.
- H+ + NADPH + 10-methyl-3-oxo-dodecanoyl-ACP ⇌ 10-methyl-3-hydroxy-dodecanoyl-ACP + NADP+ in the cytosol. 10-methyl-3-oxo-dodecanoyl-ACPNADP+ oxidoreductase, encoded by g.207237.CDS.1056.
- 10-methyl-3-hydroxy-dodecanoyl-ACP → H2O + 10-methyl-trans-dodec-2-enoyl-ACP in the cytosol. 10-methyl-3-hydroxy-dodecanoyl-ACP hydro-lyase, encoded by g.207237.CDS.1279.
- H+ + NADH + 10-methyl-trans-dodec-2-enoyl-ACP → NAD+ + 10-methyl-dodecanoyl-ACP in the cytosol. 10-methyl-trans-dodec-2-enoyl-ACPNAD+ oxidoreductase (A-specific), encoded by g.207237.CDS.398.
- H+ + Malonyl-[acyl-carrier protein] + 10-methyl-dodecanoyl-ACP → acyl carrier protein + 12-methyl-3-oxo-tetra-decanoyl-ACP + CO2 in the cytosol. 10-methyl-dodecanoyl-ACPmalonyl-[acyl-carrier-protein] C-acyltransferase (decarboxylating), encoded by g.207237.CDS.253 and g.207237.CDS.266.
- H+ + NADPH + 12-methyl-3-oxo-tetra-decanoyl-ACP ⇌ 12-methyl-3-hydroxy-tetra-decanoyl-ACP + NADP+ in the cytosol. 12-methyl-3-oxo-tetra-decanoyl-ACPNADP+ oxidoreductase, encoded by g.207237.CDS.1056.
- 12-methyl-3-hydroxy-tetra-decanoyl-ACP → H2O + 12-methyl-trans-tetra-dec-2-enoyl-ACP in the cytosol. 12-methyl-3-hydroxy-tetra-decanoyl-ACP hydro-lyase, encoded by g.207237.CDS.1279.
- H+ + NADH + 12-methyl-trans-tetra-dec-2-enoyl-ACP → NAD+ + 12-methyl-tetra-decanoyl-ACP in the cytosol. 12-methyl-trans-tetra-dec-2-enoyl-ACPNAD+ oxidoreductase (A-specific), encoded by g.207237.CDS.398.
- H+ + Malonyl-[acyl-carrier protein] + 12-methyl-tetra-decanoyl-ACP → acyl carrier protein + 14-methyl-3-oxo-hexa-decanoyl-ACP + CO2 in the cytosol. 12-methyl-tetra-decanoyl-ACPmalonyl-[acyl-carrier-protein] C-acyltransferase (decarboxylating), encoded by g.207237.CDS.266 and g.207237.CDS.253.
- H+ + NADPH + 14-methyl-3-oxo-hexa-decanoyl-ACP ⇌ 14-methyl-3-hydroxy-hexa-decanoyl-ACP + NADP+ in the cytosol. 14-methyl-3-oxo-hexa-decanoyl-ACPNADP+ oxidoreductase, encoded by g.207237.CDS.1056.
- 14-methyl-3-hydroxy-hexa-decanoyl-ACP → H2O + 14-methyl-trans-hexa-dec-2-enoyl-ACP in the cytosol. 14-methyl-3-hydroxy-hexa-decanoyl-ACP hydro-lyase, encoded by g.207237.CDS.1279.
- H+ + NADH + 14-methyl-trans-hexa-dec-2-enoyl-ACP → NAD+ + 14-methyl-hexa-decanoyl-ACP in the cytosol. 14-methyl-trans-hexa-dec-2-enoyl-ACPNAD+ oxidoreductase (A-specific), encoded by g.207237.CDS.398.
- H+ + NADH + trans-3-cis-5-dodecenoyl-[acyl-carrier protein] → NAD+ + cis-dodec-5-enoyl-[acyl-carrier protein] (n-C12:1) in the cytosol. enoyl-[acyl-carrier-protein] reductase (NADH) (n-C12:1) (EC 1.3.1.9), no gene assigned.
- H+ + NADH + trans-3-cis-7-myristoleoyl-[acyl-carrier protein] → NAD+ + cis-tetradec-7-enoyl-[acyl-carrier protein] (n-C14:1) in the cytosol. enoyl-[acyl-carrier-protein] reductase (NADH) (n-C14:1) (EC 1.3.1.9), no gene assigned.
- H+ + NADH + trans-3-cis-9-palmitoleoyl-[acyl-carrier protein] → NAD+ + cis-hexadec-9-enoyl-[acyl-carrier protein] (n-C16:1) in the cytosol. enoyl-[acyl-carrier-protein] reductase (NADH) (n-C16:1) (EC 1.3.1.9), no gene assigned.
- H+ + NADH + trans-3-cis-11-vacceoyl-[acyl-carrier protein] → NAD+ + cis-octadec-11-enoyl-[acyl-carrier protein] (n-C18:1) in the cytosol. enoyl-[acyl-carrier-protein] reductase (NADH) (n-C18:1) (EC 1.3.1.9), no gene assigned.
- H+ + Malonyl-[acyl-carrier protein] + Acetyl-ACP → acyl carrier protein + Acetoacetyl-ACP + CO2 in the cytosol. beta-ketoacyl-ACP synthase (EC 2.3.1.-, 2.3.1.179, 2.3.1.180), encoded by g.207237.CDS.266 and g.207237.CDS.253.
- H+ + NADPH + Acetoacetyl-ACP ⇌ (3R)-3-Hydroxyacyl-[acyl-carrier protein] + NADP+ in the cytosol. 3-oxoacyl-[acyl-carrier-protein] reductase (n-C4:0) (EC 1.1.1.100), encoded by g.207237.CDS.1056.
- (3R)-3-Hydroxyacyl-[acyl-carrier protein] → H2O + But-2-enoyl-[acyl-carrier protein] in the cytosol. 3-hydroxyacyl-[acyl-carrier-protein] dehydratase (n-C4:0) (EC 4.2.1.58), encoded by g.207237.CDS.1279.
- H+ + NADH + But-2-enoyl-[acyl-carrier protein] → NAD+ + Butyryl-ACP (n-C4:0ACP) in the cytosol. enoyl-[acyl-carrier-protein] reductase (NADH) (n-C4:0) (EC 2.3.1.-), encoded by g.207237.CDS.398.
- H+ + Malonyl-[acyl-carrier protein] + Butyryl-ACP (n-C4:0ACP) → acyl carrier protein + 3-Oxohexanoyl-[acyl-carrier protein] + CO2 in the cytosol. 3-oxoacyl-[acyl-carrier-protein] synthase (n-C6:0) (EC 2.3.1.86), encoded by g.207237.CDS.266 and g.207237.CDS.253.
- H+ + NADPH + 3-Oxohexanoyl-[acyl-carrier protein] ⇌ (R)-3-Hydroxyhexanoyl-[acyl-carrier protein] + NADP+ in the cytosol. 3-oxoacyl-[acyl-carrier-protein] reductase (n-C6:0) (EC 1.1.1.100, 2.3.1.-, 2.3.1.85), encoded by g.207237.CDS.1056.
- (R)-3-Hydroxyhexanoyl-[acyl-carrier protein] → H2O + trans-Hex-2-enoyl-[acyl-carrier protein] in the cytosol. 3-hydroxyacyl-[acyl-carrier-protein] dehydratase (n-C6:0) (EC 2.3.1.-, 2.3.1.85, 2.3.1.86), encoded by g.207237.CDS.1279.
- H+ + NADH + trans-Hex-2-enoyl-[acyl-carrier protein] → NAD+ + Hexanoyl-ACP (n-C6:0ACP) in the cytosol. enoyl-[acyl-carrier-protein] reductase (NADH) (n-C6:0) (EC 2.3.1.-), encoded by g.207237.CDS.398.
- H+ + Malonyl-[acyl-carrier protein] + Hexanoyl-ACP (n-C6:0ACP) → acyl carrier protein + 3-Oxooctanoyl-[acyl-carrier protein] + CO2 in the cytosol. 3-oxoacyl-[acyl-carrier-protein] synthase (n-C8:0) (EC 2.3.1.86), encoded by g.207237.CDS.266 and g.207237.CDS.253.
- H+ + NADPH + 3-Oxooctanoyl-[acyl-carrier protein] ⇌ (R)-3-Hydroxyoctanoyl-[acyl-carrier protein] + NADP+ in the cytosol. 3-oxoacyl-[acyl-carrier-protein] reductase (n-C8:0) (EC 1.1.1.100, 2.3.1.-, 2.3.1.85), encoded by g.207237.CDS.1056.
- (R)-3-Hydroxyoctanoyl-[acyl-carrier protein] → H2O + trans-Oct-2-enoyl-[acyl-carrier protein] in the cytosol. 3-hydroxyacyl-[acyl-carrier-protein] dehydratase (n-C8:0) (EC 2.3.1.-, 2.3.1.85, 2.3.1.86), encoded by g.207237.CDS.1279.
- H+ + NADH + trans-Oct-2-enoyl-[acyl-carrier protein] → NAD+ + Octanoyl-ACP (n-C8:0ACP) in the cytosol. enoyl-[acyl-carrier-protein] reductase (NADH) (n-C8:0) (EC 2.3.1.-), encoded by g.207237.CDS.398.
- H+ + Malonyl-[acyl-carrier protein] + Octanoyl-ACP (n-C8:0ACP) → acyl carrier protein + 3-Oxodecanoyl-[acyl-carrier protein] + CO2 in the cytosol. 3-oxoacyl-[acyl-carrier-protein] synthase (n-C10:0) (EC 2.3.1.86), encoded by g.207237.CDS.253 and g.207237.CDS.266.
- H+ + 3-Oxodecanoyl-[acyl-carrier protein] + NADPH ⇌ (R)-3-Hydroxydecanoyl-[acyl-carrier protein] + NADP+ in the cytosol. 3-oxoacyl-[acyl-carrier-protein] reductase (n-C10:0) (EC 1.1.1.100, 2.3.1.-, 2.3.1.85), encoded by g.207237.CDS.1056.
- (R)-3-Hydroxydecanoyl-[acyl-carrier protein] → H2O + trans-Dec-2-enoyl-[acyl-carrier protein] in the cytosol. 3-hydroxyacyl-[acyl-carrier-protein] dehydratase (n-C10:0) (EC 2.3.1.-, 2.3.1.85, 2.3.1.86), encoded by g.207237.CDS.1279.
- H+ + NADH + trans-Dec-2-enoyl-[acyl-carrier protein] → NAD+ + Decanoyl-ACP (n-C10:0ACP) in the cytosol. enoyl-[acyl-carrier-protein] reductase (NADH) (n-C10:0) (EC 2.3.1.-), encoded by g.207237.CDS.398.
- H+ + Malonyl-[acyl-carrier protein] + Decanoyl-ACP (n-C10:0ACP) → acyl carrier protein + 3-Oxododecanoyl-[acyl-carrier protein] + CO2 in the cytosol. 3-oxoacyl-[acyl-carrier-protein] synthase (n-C12:0) (EC 2.3.1.86), encoded by g.207237.CDS.253 and g.207237.CDS.266.
- H+ + NADPH + 3-Oxododecanoyl-[acyl-carrier protein] ⇌ (R)-3-Hydroxydodecanoyl-[acyl-carrier protein] + NADP+ in the cytosol. 3-oxoacyl-[acyl-carrier-protein] reductase (n-C12:0) (EC 1.1.1.100, 2.3.1.-, 2.3.1.85), encoded by g.207237.CDS.1056.
- (R)-3-Hydroxydodecanoyl-[acyl-carrier protein] → H2O + trans-Dodec-2-enoyl-[acyl-carrier protein] in the cytosol. 3-hydroxyacyl-[acyl-carrier-protein] dehydratase (n-C12:0) (EC 2.3.1.-, 2.3.1.85, 2.3.1.86), encoded by g.207237.CDS.1279.
- H+ + NADH + trans-Dodec-2-enoyl-[acyl-carrier protein] → NAD+ + Dodecanoyl-ACP (n-C12:0ACP) in the cytosol. enoyl-[acyl-carrier-protein] reductase (NADH) (n-C12:0) (EC 2.3.1.-), encoded by g.207237.CDS.398.